A KEGG organism pathway
Organism: Mycobacterium tuberculosis Erdman = ATCC 35801 (Prokaryotes > Bacteria > Actinomycetota > Mycobacterium)
Derived from the reference map by orthology, which does not show that the pathway is active here.

Genes:
mfd (ERDMAN_1136): transcription-repair coupling factor [K03723; EC 5.6.2.4]
uvrA (ERDMAN_1802): excinuclease ABC subunit A [K03701]
uvrB (ERDMAN_1796): excinuclease ABC subunit B [K03702]
uvrC (ERDMAN_1579): excinuclease ABC subunit C [K03703]
uvrD1 (ERDMAN_1051): ATP-dependent DNA helicase [K03657; EC 5.6.2.4]
uvrD2 (ERDMAN_3507): ATP-dependent DNA helicase [K03657; EC 5.6.2.4]
ERDMAN_3511: ATP-dependent DNA helicase [K03657; EC 5.6.2.4]
polA (ERDMAN_1790): DNA polymerase I [K02335; EC 2.7.7.7]
ligA (ERDMAN_3303): NAD-dependent DNA ligase [K01972; EC 6.5.1.2]
ercc3 (ERDMAN_0953): DNA helicase [K10843; EC 5.6.2.4]

The pathway described above: Nucleotide excision repair - Mycobacterium tuberculosis Erdman = ATCC 35801
KEGG pathway mtn03420
Class: Genetic Information Processing > Replication and repair

Nucleotide excision repair (NER) is a mechanism to recognize and repair bulky DNA damage caused by compounds, environmental carcinogens, and exposure to UV-light. In humans hereditary defects in the NER pathway are linked to at least three diseases: xeroderma pigmentosum (XP), Cockayne syndrome (CS), and trichothiodystrophy (TTD). The repair of damaged DNA involves at least 30 polypeptides within two different sub-pathways of NER known as transcription-coupled repair (TCR-NER) and global genome repair (GGR-NER). TCR refers to the expedited repair of lesions located in the actively transcribed strand of genes by RNA polymerase II (RNAP II). In GGR-NER the first step of damage recognition involves XPC-hHR23B complex together with XPE complex (in prokaryotes, uvrAB complex). The following steps of GGR-NER and TCR-NER are similar.
